One subsystem of C_beijerinckii_13821 (DriesClose/Validation-PaRMMoSaHN), a genome-scale metabolic model of an organism or community that the file does not name: 13 reactions and 8 genes.

1. quinone reductase, EC 7.1.1.2, 1.6.5.3
   H+ + NADH + Menaquinone 7 => NAD + mql7  (cytosol)
   Genes: EGBHEG_01910

2. NADH:ubiquinone oxidoreductase, EC 7.1.1.2, 1.6.5.3
   H+ + NADH + Q => NAD + QH2  (cytosol)
   Genes: (EGBHEG_02490 and EGBHEG_02510 and EGBHEG_02515 and EGBHEG_02520 and EGBHEG_03445 and (EGBHEG_06455 or EGBHEG_10855)) or EGBHEG_01910

3. NADH dehydrogenase (ubiquinone-8 & 3 protons) (periplasm), EC 7.1.1.2, 1.6.5.3
   5 H+ [cytosol] + NADH [cytosol] + Ubiquinone-8 [cytosol] <=> NAD [cytosol] + 4 H+ [extracellular space] + Ubiquinol-8 [cytosol]
   Genes: EGBHEG_01910

4. dihydronicotinamide adenine dinucleotide-coenzyme Q reductase, EC 7.1.1.2, 1.6.5.3
   H+ + NADH + Ubiquinone-8 => NAD + Ubiquinol-8  (cytosol)
   Genes: EGBHEG_01910

5. Complex I dehydrogenase, EC 7.1.1.2, 1.6.5.3
   H+ + NADH + Ubiquinone-6 => NAD + Ubiquinol-6  (cytosol)
   Genes: EGBHEG_01910

6. NADH dehydrogenase (menaquinone-7 & 4 protons), EC 7.1.1.2, 1.6.5.3
   5 H+ [cytosol] + NADH [cytosol] + Menaquinone 7 [cytosol] => NAD [cytosol] + 4 H+ [extracellular space] + mql7 [cytosol]
   Genes: EGBHEG_01910

7. NADH dehydrogenase (methylmenaquinone-7 & 4 protons), EC 7.1.1.2, 1.6.5.3
   5 H+ [cytosol] + NADH [cytosol] + methylmenaquinone 7 [cytosol] <=> NAD [cytosol] + 4 H+ [extracellular space] + methymenaquinol 7 [cytosol]
   Genes: EGBHEG_01910

8. NADH dehydrogenase (menaquinone-8 & 0 protons), EC 7.1.1.2, 1.6.5.3
   H+ + NADH + Menaquinone 8 => NAD + Menaquinol 8  (cytosol)
   Genes: EGBHEG_01910

9. NADH dehydrogenase (menaquinone-8 & 3 protons) (periplasm), EC 7.1.1.2, 1.6.5.3
   NAD [cytosol] + 3 H+ [extracellular space] + Menaquinol 8 [cytosol] => 4 H+ [cytosol] + NADH [cytosol] + Menaquinone 8 [cytosol]
   Genes: EGBHEG_01910

10. NADH dehydrogenase (menaquinone-8 & 2 protons), EC 7.1.1.2, 1.6.5.3
   3 H+ [cytosol] + NADH [cytosol] + Menaquinone 8 [cytosol] => NAD [cytosol] + 2 H+ [extracellular space] + Menaquinol 8 [cytosol]
   Genes: EGBHEG_01910

11. NADH dehydrogenase (demethylmenaquinone-8 & 3 protons) (periplasm), EC 7.1.1.2, 1.6.5.3
   NAD [cytosol] + 3 H+ [extracellular space] + 2-Demethylmenaquinol 8 [cytosol] => 4 H+ [cytosol] + NADH [cytosol] + 2-Demethylmenaquinone 8 [cytosol]
   Genes: EGBHEG_01910

12. quinone reductase, EC 7.1.1.2, 1.6.5.3
   H+ + NADH + 2-Demethylmenaquinone 8 => NAD + 2-Demethylmenaquinol 8  (cytosol)
   Genes: EGBHEG_01910

13. NADH dehydrogenase (demethylmenaquinone-8 & 2.8 protons), EC 7.1.1.2, 1.6.5.3
   3.8 H+ [cytosol] + NADH [cytosol] + 2-Demethylmenaquinone 8 [cytosol] => NAD [cytosol] + 2.8 H+ [extracellular space] + 2-Demethylmenaquinol 8 [cytosol]
   Genes: EGBHEG_01910

Subsystem: NADH to cytochrome bo oxidase electron transfer I